Pyruvate metabolism in an organism or community that the file does not name
Subsystem of NT5042 (franciscozorrilla/melanie_screen_GEMs), a genome-scale metabolic model of an organism or community that the file does not name. It holds 9 reactions and 12 genes.
The model file names no subsystems; reactions are grouped by the subsystem or pathway that their identifiers have in BiGG, VMH, KEGG or MetaCyc, so a group may be only a fragment of its pathway.

reaction | equation | compartment | EC | gene rule | PMID
Acetaldehyde dehydrogenase (acetylating) | Acetaldehyde + CoA + NAD+ ⇌ Acetyl-CoA + H+ + NADH | cytosol | 1.2.1.10 | NC_014334_2_1902 or NC_014334_2_664 | -
Phosphotransacetylase | Acetyl-CoA + Phosphate ⇌ Acetyl phosphate + CoA | cytosol | 2.3.1.8 | NC_014334_2_851 | -
Acetate kinase | Acetate + ATP ⇌ Acetyl phosphate + ADP | cytosol | 2.7.2.15 | NC_014334_2_177 | -
Aldose reductase (acetol) | Acetol + H+ + NADPH → (S)-Propane-1,2-diol + NADP+ | cytosol | - | - | -
D-lactate dehydrogenase | D-Lactate + NAD+ ⇌ H+ + NADH + Pyruvate | cytosol | 1.1.1.28 | NC_014334_2_148 or NC_014334_2_1934 | -
Pyruvate formate lyase | CoA + Pyruvate → Acetyl-CoA + Formate | cytosol | 2.3.1.54 | NC_014334_2_1268 or NC_014334_2_1269 or (NC_014334_2_1268 and NC_014334_2_1269) | -
Pyruvate Oxidase (2) | H+ + H2O + 1.5 O2 + Phosphate + Pyruvate → Acetyl phosphate + CO2 + 2 Hydrogen peroxide | cytosol | - | NC_014334_2_439 | -
Sodium transport out via ABC system | ATP [cytosol] + H2O [cytosol] + Sodium [cytosol] → ADP [cytosol] + H+ [cytosol] + Phosphate [cytosol] + Sodium [extracellular space] | several | 3.6.3.15, 3.6.3.7 | NC_014334_2_502 | -
Oxaloacetate decarboxylase | H+ + Oxaloacetate → CO2 + Pyruvate | cytosol | 4.1.1.3 | NC_014334_2_1690 or NC_014334_2_1697 or (NC_014334_2_1690 and NC_014334_2_1697) | -